Starch and sucrose metabolism in an organism or community that the file does not name
Subsystem of Mergem of iABA974 (mergem v1.1.0) (AzizBenA/iABA974_SoF1_GEM), a genome-scale metabolic model of an organism or community that the file does not name. It holds 6 reactions and 2 genes.
The model file names no subsystems; reactions are grouped by the subsystem or pathway that their identifiers have in BiGG, VMH, KEGG or MetaCyc, so a group may be only a fragment of its pathway.

1. FFSD_2
   H2O + Sucrose 6-phosphate -> Beta-D-fructose + D-Glucose 6-phosphate  (cytosol)

2. Maltose 6  phosphate glucosidase (MAL6PG), EC 3.2.1.122
   H2O + Maltose 6'-phosphate <-> D-Glucose 6-phosphate + D-Glucose  (cytosol)

3. RXN-12960 (MAK)
   ATP + Maltose <-> ADP + H+ + Alpha-maltose 1-phosphate  (cytosol)
   Genes: AAFOLC_07940

4. Maltosyltransferase  4 units specific (MALTT)
   2 Alpha-maltose 1-phosphate -> Glycogen 4 units linear glucan + 2 Phosphate  (cytosol)

5. Glycogen phosphorylase  4 units (GLCP3)
   Glycogen 4 units linear glucan + 4 Phosphate -> 4 D-Glucose 1-phosphate  (cytosol)

6. Alpha glucosidase (MALT), EC 3.2.1.20
   H2O + Maltose -> 2 D-Glucose  (cytosol)
   Genes: AAFOLC_07945

Genes: AAFOLC_07940, AAFOLC_07945